Organism: Mus musculus
Category: Metabolite Pathway / Metabolic
Propagated by homology from SMP0039929

## Summary
A triglyceride (TG, triacylglycerol, TAG, or triacylglyceride) is an ester derived from glycerol and three fatty acids. Triglycerides are the main constituents of body fat in humans and other animals, as well as vegetable fat. They are also present in the blood to enable the bidirectional transference of adipose fat and blood glucose from the liver, and are a major component of human skin oils (Wikipedia). De novo biosynthesis of triglycerides is also known as the phosphatidic acid pathway, and it is mainly associated with the liver and adipose tissue. All membrane-localized enzymes are coloured dark green in the image. First, dihydroxyacetone phosphate (or glycerone phosphate) from glycolysis is used by the cytosolic enzyme glycerol-3-phosphate dehydrogenase [NAD(+)] to synthesize sn-glycerol 3-phosphate. Second, the mitochondrial outer membrane enzyme glycerol-3-phosphate acyltransferase esterifies an acyl-group to the sn-1 position of sn-glycerol 3-phosphate to form 1-acyl-sn-glycerol 3-phosphate (lysophosphatidic acid or LPA). The next three steps are localized to the endoplasmic reticulum membrane. The enzyme 1-acyl-sn-glycerol-3-phosphate acyltransferase converts LPA into phosphatidic acid (1,2-diacyl-sn-glycerol 3-phosphate) by esterifying an acyl-group to the sn-2 position of the glycerol backbone. Next, magnesium-dependent phosphatidate phosphatase catalyzes the conversion of phosphatidic acid into diacylglycerol. Last, the enzyme diacylglycerol O-acyltransferase synthesizes triacylglycerol from diacylglycerol and a fatty acyl-CoA.

## Reactions
1. NADH + Dihydroxyacetone phosphate + Hydrogen Ion => NAD + Glycerol 3-phosphate; enzyme: Glycerol-3-phosphate dehydrogenase [NAD(+)], cytoplasmic (Gpd1)
2. Isoeicosanoyl-CoA + Glycerol 3-phosphate => Coenzyme A + LPA(i-20:0/0:0); enzyme: Glycerol-3-phosphate acyltransferase 1, mitochondrial (Gpam)
3. Transport: LPA(i-20:0/0:0) [Mitochondrial Outer Membrane] => LPA(i-20:0/0:0) [Endoplasmic Reticulum Membrane]
4. LPA(i-20:0/0:0) + Tetradecanoyl-CoA => Coenzyme A + PA(i-20:0/14:0); enzyme: 1-acyl-sn-glycerol-3-phosphate acyltransferase beta (Agpat2)
5. Water + PA(i-20:0/14:0) => DG(i-20:0/14:0/0:0) + Phosphate; enzyme: Phosphatidate phosphatase LPIN1 (Lpin1)
6. DG(i-20:0/14:0/0:0) + Palmityl-CoA => Coenzyme A + TG(i-20:0/14:0/16:0); enzyme: Diacylglycerol O-acyltransferase 1 (Dgat1)

## Linked pathways
Glycolysis via Dihydroxyacetone phosphate

## Proteins
Diacylglycerol O-acyltransferase 1 (Dgat1, Q9Z2A7); Glycerol-3-phosphate acyltransferase 1, mitochondrial (Gpam, Q61586); Phosphatidate phosphatase LPIN1 (Lpin1, Q91ZP3); 1-acyl-sn-glycerol-3-phosphate acyltransferase beta (Agpat2, Q8K3K7); Glycerol-3-phosphate dehydrogenase [NAD(+)], cytoplasmic (Gpd1, P13707)

## Metabolites
Coenzyme A; DG(i-20:0/14:0/0:0); Dihydroxyacetone phosphate; Glycerol 3-phosphate; Hydrogen Ion; Isoeicosanoyl-CoA; LPA(i-20:0/0:0); NAD; NADH; PA(i-20:0/14:0); Palmityl-CoA; Phosphate; TG(i-20:0/14:0/16:0); Tetradecanoyl-CoA; Water

## References
PMID 8944226, PMID 3027100, PMID 3755721, PMID 3015943, PMID 11792863, PMID 11138012, PMID 16141072

Pathway: De Novo Triacylglycerol Biosynthesis TG(i-20:0/14:0/16:0) (SMP0103742, PW104782)